189518.3 (emmamglass/PATHGENN): Pentose phosphate pathway
Organism: Leptospira interrogans serovar Lai str. 56601
11 reactions and 15 genes.
The model file names no subsystems; reactions are grouped by the subsystem or pathway that their identifiers have in BiGG, VMH, KEGG or MetaCyc, so a group may be only a fragment of its pathway.
Identifiers like lil:LA_1621 are KEGG genes, often of other species, which seem to stand in for this genome's matching genes.

- 6-phospho-D-glucono-1-5-lactone + H2O <=> 6-Phospho-D-gluconate + H+ in the cytosol. 6-Phosphogluconolactonase (EC 3.1.1.31), encoded by lil:LA_1621 or asan:AWM72_00350.
- Q + ALPHA-D-GLUCOSE <=> Gluconolactone + QH2 in the cytosol. D-glucose:ubiquinone oxidoreductase (EC 1.1.5.2), encoded by lby:Lbys_1799 or rba:RB10127.
- Gluconolactone + H2O <=> GLCN + H+ in the cytosol. D-Glucono-1,5-lactone lactonohydrolase (EC 3.1.1.17), encoded by psl:Psta_4204.
- Ribose 1-phosphate <=> alpha-D-Ribose 5-phosphate in the cytosol. Phosphoglucomutase (EC 5.4.2.2, 5.4.2.7), encoded by salx:SALLE_v1c03860.
- D-Xylulose5-phosphate + alpha-D-Ribose 5-phosphate <=> Glyceraldehyde3-phosphate + Sedoheptulose7-phosphate in the cytosol. Transketolase (EC 2.2.1.1), encoded by lil:LA_3219 or lil:LA_2632 or lil:LA_1586 or lil:LA_1585.
- D-Xylulose5-phosphate + D-Erythrose4-phosphate <=> Glyceraldehyde3-phosphate + 6-O-phosphonato-beta-D-fructofuranose in the cytosol. D-Fructose 6-phosphate:D-glyceraldehyde-3-phosphate glycolaldehyde transferase (EC 2.2.1.1), encoded by lil:LA_3219 or lil:LA_2632 or lil:LA_1586 or lil:LA_1585.
- Glyceraldehyde3-phosphate + Sedoheptulose7-phosphate <=> D-fructose-6-phosphate + D-Erythrose4-phosphate in the cytosol. Transaldolase (EC 2.2.1.2), encoded by lil:LA_2286.
- ATP + ribose-5-phosphate <=> AMP + H+ + PRPP in the cytosol. 5-phosphoribose pyrophosphorylase (EC 2.7.6.1), encoded by lil:LA_3822.
- ribose-5-phosphate <=> D-Ribulose5-phosphate in the cytosol. 5-phosphoribose isomerase (EC 5.3.1.6), encoded by lil:LA_0369.
- D-Ribulose5-phosphate <=> D-Xylulose5-phosphate in the cytosol. Erythrose-4-Phosphate Epimerase (EC 5.1.3.1), encoded by lil:LA_2394.
- ATP + Glycerate <=> ADP + H+ + 2-Phospho-D-glycerate in the cytosol. ATP:(R)-glycerate 2-phosphotransferase (EC 2.7.1.-, 2.7.1.165, 2.7.1.31), encoded by lil:LA_2527.

Genes: lil:LA_1621, asan:AWM72_00350, psl:Psta_4204, lby:Lbys_1799, rba:RB10127, lil:LA_3219, lil:LA_2632, lil:LA_1586, lil:LA_1585, salx:SALLE_v1c03860, lil:LA_3822, lil:LA_2394, lil:LA_0369, lil:LA_2286, lil:LA_2527